# Biosynthesis of secondary metabolites - Frigidibacter mobilis (part 1 of 2)
KEGG pathway daa01110
Organism: Frigidibacter mobilis (Prokaryotes > Bacteria > Alphaproteobacteria > Frigidibacter)
The steps and any description are KEGG's general ones. This genome's genes are matched to them by orthology.
Class: Pathway map

Valine/isoleucine biosynthesis, pyruvate => valine / 2-oxobutanoate => isoleucine (module M00019, complete in this genome)
1) Pyruvate <=> (S)-2-Acetolactate. (S)-2-Acetolactate + CO2 <=> 2 Pyruvate (R00226, EC 2.2.1.6). Catalysed by acetolactate synthase I/II/III large subunit: AKL17_2111, AKL17_4791; acetolactate synthase I/III small subunit: AKL17_2113.
2) (S)-2-Acetolactate <=> 3-Hydroxy-3-methyl-2-oxobutanoic acid (R05071, EC 1.1.1.86). Catalysed by ketol-acid reductoisomerase: AKL17_2698.
3) 3-Hydroxy-3-methyl-2-oxobutanoic acid <=> (R)-2,3-Dihydroxy-3-methylbutanoate. (R)-2,3-Dihydroxy-3-methylbutanoate + NADP+ <=> 3-Hydroxy-3-methyl-2-oxobutanoic acid + NADPH + H+ (R04440, EC 1.1.1.86). Catalysed by ketol-acid reductoisomerase: AKL17_2698.
Alternative to steps 2-3: (S)-2-Acetolactate => (R)-2,3-Dihydroxy-3-methylbutanoate. (R)-2,3-Dihydroxy-3-methylbutanoate + NADP+ <=> (S)-2-Acetolactate + NADPH + H+ (R04439, EC 1.1.1.86). Catalysed by ketol-acid reductoisomerase: AKL17_2698.
4) (R)-2,3-Dihydroxy-3-methylbutanoate <=> 3-Methyl-2-oxobutanoic acid. (R)-2,3-Dihydroxy-3-methylbutanoate <=> 3-Methyl-2-oxobutanoic acid + H2O (R04441, EC 4.2.1.9). Catalysed by dihydroxy-acid dehydratase: AKL17_4707.
5) 3-Methyl-2-oxobutanoic acid <=> L-Valine. L-Valine + 2-Oxoglutarate <=> 3-Methyl-2-oxobutanoic acid + L-Glutamate (R01214, EC 2.6.1.42). Catalysed by branched-chain amino acid aminotransferase: AKL17_0601, AKL17_4279, AKL17_4553.
6) New starting compound: 2-Oxobutanoate <=> (S)-2-Aceto-2-hydroxybutanoate. Pyruvate + 2-Oxobutanoate <=> (S)-2-Aceto-2-hydroxybutanoate + CO2 (R08648, EC 2.2.1.6). Catalysed by acetolactate synthase I/II/III large subunit: AKL17_2111, AKL17_4791; acetolactate synthase I/III small subunit: AKL17_2113.
7) (S)-2-Aceto-2-hydroxybutanoate <=> (R)-3-Hydroxy-3-methyl-2-oxopentanoate (R05069, EC 1.1.1.86). Catalysed by ketol-acid reductoisomerase: AKL17_2698.
8) (R)-3-Hydroxy-3-methyl-2-oxopentanoate <=> (R)-2,3-Dihydroxy-3-methylpentanoate. (R)-2,3-Dihydroxy-3-methylpentanoate + NADP+ <=> (R)-3-Hydroxy-3-methyl-2-oxopentanoate + NADPH + H+ (R05068, EC 1.1.1.86). Catalysed by ketol-acid reductoisomerase: AKL17_2698.
9) (R)-2,3-Dihydroxy-3-methylpentanoate <=> (S)-3-Methyl-2-oxopentanoic acid. (R)-2,3-Dihydroxy-3-methylpentanoate <=> (S)-3-Methyl-2-oxopentanoic acid + H2O (R05070, EC 4.2.1.9). Catalysed by dihydroxy-acid dehydratase: AKL17_4707.
10) (S)-3-Methyl-2-oxopentanoic acid <=> L-Isoleucine. L-Isoleucine + 2-Oxoglutarate <=> (S)-3-Methyl-2-oxopentanoic acid + L-Glutamate (R02199, EC 2.6.1.42). Catalysed by branched-chain amino acid aminotransferase: AKL17_0601, AKL17_4279, AKL17_4553.

C5 isoprenoid biosynthesis, non-mevalonate pathway (module M00096, complete in this genome)
1) D-Glyceraldehyde 3-phosphate + Pyruvate <=> 1-Deoxy-D-xylulose 5-phosphate. Pyruvate + D-Glyceraldehyde 3-phosphate <=> 1-Deoxy-D-xylulose 5-phosphate + CO2 (R05636, EC 2.2.1.7). Catalysed by 1-deoxy-D-xylulose-5-phosphate synthase: AKL17_4266.
2) 1-Deoxy-D-xylulose 5-phosphate <=> 2-C-Methyl-D-erythritol 4-phosphate. 2-C-Methyl-D-erythritol 4-phosphate + NADP+ <=> 1-Deoxy-D-xylulose 5-phosphate + NADPH + H+ (R05688, EC 1.1.1.267). Catalysed by 1-deoxy-D-xylulose-5-phosphate reductoisomerase: AKL17_1934.
3) 2-C-Methyl-D-erythritol 4-phosphate <=> 4-(Cytidine 5'-diphospho)-2-C-methyl-D-erythritol. 2-C-Methyl-D-erythritol 4-phosphate + CTP <=> 4-(Cytidine 5'-diphospho)-2-C-methyl-D-erythritol + Diphosphate (R05633, EC 2.7.7.60). Catalysed by 2-C-methyl-D-erythritol 4-phosphate cytidylyltransferase / 2-C-methyl-D-erythritol 2,4-cyclodiphosphate synthase: AKL17_2093.
4) 4-(Cytidine 5'-diphospho)-2-C-methyl-D-erythritol <=> 2-Phospho-4-(cytidine 5'-diphospho)-2-C-methyl-D-erythritol. 4-(Cytidine 5'-diphospho)-2-C-methyl-D-erythritol + ATP <=> 2-Phospho-4-(cytidine 5'-diphospho)-2-C-methyl-D-erythritol + ADP (R05634, EC 2.7.1.148). Catalysed by 4-diphosphocytidyl-2-C-methyl-D-erythritol kinase: AKL17_0154.
5) 2-Phospho-4-(cytidine 5'-diphospho)-2-C-methyl-D-erythritol <=> 2-C-Methyl-D-erythritol 2,4-cyclodiphosphate. 2-Phospho-4-(cytidine 5'-diphospho)-2-C-methyl-D-erythritol <=> 2-C-Methyl-D-erythritol 2,4-cyclodiphosphate + CMP (R05637, EC 4.6.1.12). Catalysed by 2-C-methyl-D-erythritol 4-phosphate cytidylyltransferase / 2-C-methyl-D-erythritol 2,4-cyclodiphosphate synthase: AKL17_2093.
6) 2-C-Methyl-D-erythritol 2,4-cyclodiphosphate <=> 1-Hydroxy-2-methyl-2-butenyl 4-diphosphate. 2-C-Methyl-D-erythritol 2,4-cyclodiphosphate + 2 Reduced ferredoxin <=> 1-Hydroxy-2-methyl-2-butenyl 4-diphosphate + H2O + 2 Oxidized ferredoxin (R08689, EC 1.17.7.1). Catalysed by (E)-4-hydroxy-3-methylbut-2-enyl-diphosphate synthase: AKL17_2027. Alternatively: 1-Hydroxy-2-methyl-2-butenyl 4-diphosphate + H2O + Oxidized flavodoxin <=> 2-C-Methyl-D-erythritol 2,4-cyclodiphosphate + Reduced flavodoxin (R10859, EC 1.17.7.3). Catalysed by (E)-4-hydroxy-3-methylbut-2-enyl-diphosphate synthase: AKL17_2027.
7) 1-Hydroxy-2-methyl-2-butenyl 4-diphosphate <=> Isopentenyl diphosphate. 1-Hydroxy-2-methyl-2-butenyl 4-diphosphate + 2 Reduced ferredoxin + 2 H+ <=> Isopentenyl diphosphate + 2 Oxidized ferredoxin + H2O (R05884, EC 1.17.7.4). Catalysed by 4-hydroxy-3-methylbut-2-en-1-yl diphosphate reductase: AKL17_0370.
8) Isopentenyl diphosphate <=> Dimethylallyl diphosphate (R01123, EC 5.3.3.2). Catalysed by isopentenyl-diphosphate Delta-isomerase: AKL17_4517.

Shikimate pathway, phosphoenolpyruvate + erythrose-4P => chorismate (module M00022, complete in this genome)
1) Phosphoenolpyruvate + D-Erythrose 4-phosphate <=> 2-Dehydro-3-deoxy-D-arabino-heptonate 7-phosphate. Phosphoenolpyruvate + D-Erythrose 4-phosphate + H2O <=> 2-Dehydro-3-deoxy-D-arabino-heptonate 7-phosphate + Orthophosphate (R01826, EC 2.5.1.54). Catalysed by 3-deoxy-7-phosphoheptulonate synthase: AKL17_1905.
2) 2-Dehydro-3-deoxy-D-arabino-heptonate 7-phosphate <=> 3-Dehydroquinate. 2-Dehydro-3-deoxy-D-arabino-heptonate 7-phosphate <=> 3-Dehydroquinate + Orthophosphate (R03083, EC 4.2.3.4). Catalysed by 3-dehydroquinate synthase: AKL17_2788.
3) 3-Dehydroquinate <=> 3-Dehydroshikimate. 3-Dehydroquinate <=> 3-Dehydroshikimate + H2O (R03084, EC 4.2.1.10). Catalysed by 3-dehydroquinate dehydratase II: AKL17_2408.
4) 3-Dehydroshikimate <=> Shikimate. Shikimate + NADP+ <=> 3-Dehydroshikimate + NADPH + H+ (R02413, EC 1.1.1.25). Catalysed by shikimate dehydrogenase: AKL17_4533.
5) Shikimate <=> Shikimate 3-phosphate. ATP + Shikimate <=> ADP + Shikimate 3-phosphate (R02412, EC 2.7.1.71). Catalysed by shikimate kinase: AKL17_2789.
6) Shikimate 3-phosphate <=> 5-O-(1-Carboxyvinyl)-3-phosphoshikimate. Phosphoenolpyruvate + Shikimate 3-phosphate <=> Orthophosphate + 5-O-(1-Carboxyvinyl)-3-phosphoshikimate (R03460, EC 2.5.1.19). Catalysed by 3-phosphoshikimate 1-carboxyvinyltransferase: AKL17_0908.
7) 5-O-(1-Carboxyvinyl)-3-phosphoshikimate <=> Chorismate. 5-O-(1-Carboxyvinyl)-3-phosphoshikimate <=> Chorismate + Orthophosphate (R01714, EC 4.2.3.5). Catalysed by chorismate synthase: AKL17_4254.

Tryptophan biosynthesis, chorismate => tryptophan (module M00023, complete in this genome)
1) Chorismate <=> Anthranilate. Chorismate + Ammonia <=> Anthranilate + Pyruvate + H2O (R00985, EC 4.1.3.27). Catalysed by anthranilate synthase component I: AKL17_1432; anthranilate synthase component II: AKL17_1429, AKL17_1430. Alternatively: Chorismate + L-Glutamine <=> Anthranilate + Pyruvate + L-Glutamate (R00986, EC 4.1.3.27). Catalysed by anthranilate synthase component I: AKL17_1432; anthranilate synthase component II: AKL17_1429, AKL17_1430.
2) Anthranilate <=> N-(5-Phospho-D-ribosyl)anthranilate. N-(5-Phospho-D-ribosyl)anthranilate + Diphosphate <=> Anthranilate + 5-Phospho-alpha-D-ribose 1-diphosphate (R01073, EC 2.4.2.18). Catalysed by anthranilate phosphoribosyltransferase: AKL17_1428.
3) N-(5-Phospho-D-ribosyl)anthranilate <=> 1-(2-Carboxyphenylamino)-1-deoxy-D-ribulose 5-phosphate (R03509, EC 5.3.1.24). Catalysed by phosphoribosylanthranilate isomerase: AKL17_0899.
4) 1-(2-Carboxyphenylamino)-1-deoxy-D-ribulose 5-phosphate <=> Indoleglycerol phosphate. 1-(2-Carboxyphenylamino)-1-deoxy-D-ribulose 5-phosphate <=> Indoleglycerol phosphate + CO2 + H2O (R03508, EC 4.1.1.48). Catalysed by indole-3-glycerol phosphate synthase: AKL17_1427.
5) Indoleglycerol phosphate <=> L-Tryptophan. L-Serine + Indoleglycerol phosphate <=> L-Tryptophan + D-Glyceraldehyde 3-phosphate + H2O (R02722, EC 4.2.1.20). Catalysed by tryptophan synthase alpha chain: AKL17_0890; tryptophan synthase beta chain: AKL17_0898.

Trehalose biosynthesis, D-glucose-1P => trehalose (module M00565, complete in this genome)
1) D-Glucose 1-phosphate <=> ADP-glucose. ATP + D-Glucose 1-phosphate <=> Diphosphate + ADP-glucose (R00948, EC 2.7.7.27). Catalysed by glucose-1-phosphate adenylyltransferase: AKL17_1312, AKL17_4623.
2) ADP-glucose <=> Amylose. ADP-glucose + Amylose <=> ADP + Amylose (R02421, EC 2.4.1.21). Catalysed by starch synthase: AKL17_4622.
3) Amylose <=> Starch (R02110, EC 2.4.1.18). Catalysed by 1,4-alpha-glucan branching enzyme: AKL17_4624.
4) Starch <=> Maltodextrin. Starch + n H2O <=> (n+1) Maltodextrin (R11261, EC 3.2.1.68). Catalysed by isoamylase: AKL17_1310, AKL17_4621.
5) Maltodextrin <=> 1-alpha-D-[(1->4)-alpha-D-Glucosyl](n-1)-alpha-D-glucopyranoside (R01824, EC 5.4.99.15). Catalysed by (1->4)-alpha-D-glucan 1-alpha-D-glucosylmutase: AKL17_1309.
6) 1-alpha-D-[(1->4)-alpha-D-Glucosyl](n-1)-alpha-D-glucopyranoside <=> alpha,alpha-Trehalose. 1-alpha-D-[(1->4)-alpha-D-Glucosyl](n-1)-alpha-D-glucopyranoside + H2O <=> alpha,alpha-Trehalose + Maltodextrin (R11256, EC 3.2.1.141). Catalysed by maltooligosyltrehalose trehalohydrolase: AKL17_1308.

Leucine biosynthesis, 2-oxoisovalerate => 2-oxoisocaproate (module M00432, complete in this genome)
1) 3-Methyl-2-oxobutanoic acid + Acetyl-CoA <=> alpha-Isopropylmalate. alpha-Isopropylmalate + CoA <=> Acetyl-CoA + 3-Methyl-2-oxobutanoic acid + H2O (R01213, EC 2.3.3.13). Catalysed by 2-isopropylmalate synthase: AKL17_0713, AKL17_1921.
2) alpha-Isopropylmalate <=> (2R,3S)-3-Isopropylmalate. alpha-Isopropylmalate <=> 2-Isopropylmaleate + H2O (R03968, EC 4.2.1.33). Catalysed by 3-isopropylmalate/(R)-2-methylmalate dehydratase large subunit: AKL17_0136; 3-isopropylmalate/(R)-2-methylmalate dehydratase small subunit: AKL17_0137. Then: (2R,3S)-3-Isopropylmalate <=> 2-Isopropylmaleate + H2O (R04001, EC 4.2.1.33). Catalysed by 3-isopropylmalate/(R)-2-methylmalate dehydratase large subunit: AKL17_0136; 3-isopropylmalate/(R)-2-methylmalate dehydratase small subunit: AKL17_0137.
3) (2R,3S)-3-Isopropylmalate => 4-Methyl-2-oxopentanoate. (2R,3S)-3-Isopropylmalate + NAD+ <=> (2S)-2-Isopropyl-3-oxosuccinate + NADH + H+ (R04426, EC 1.1.1.85). Catalysed by 3-isopropylmalate dehydrogenase: AKL17_4211. Then: 4-Methyl-2-oxopentanoate + CO2 <=> (2S)-2-Isopropyl-3-oxosuccinate (R01652). Non-enzymatic.

Cysteine biosynthesis, serine => cysteine (module M00021, complete in this genome)
1) L-Serine <=> O-Acetyl-L-serine. L-Serine + Acetyl-CoA <=> O-Acetyl-L-serine + CoA (R00586, EC 2.3.1.30). Catalysed by serine O-acetyltransferase: AKL17_2661.
2) O-Acetyl-L-serine + Hydrogen sulfide <=> L-Cysteine. O-Acetyl-L-serine + Hydrogen sulfide <=> L-Cysteine + Acetate (R00897, EC 2.5.1.47). Catalysed by cysteine synthase: AKL17_0092, AKL17_2020.

C10-C20 isoprenoid biosynthesis, bacteria (module M00364, complete in this genome)
1) Dimethylallyl diphosphate + Isopentenyl diphosphate <=> Geranyl diphosphate. Dimethylallyl diphosphate + Isopentenyl diphosphate <=> Diphosphate + Geranyl diphosphate (R01658, EC 2.5.1.1). Catalysed by farnesyl diphosphate synthase: AKL17_4267.
2) Geranyl diphosphate + Isopentenyl diphosphate <=> trans,trans-Farnesyl diphosphate. Geranyl diphosphate + Isopentenyl diphosphate <=> Diphosphate + trans,trans-Farnesyl diphosphate (R02003, EC 2.5.1.10). Catalysed by farnesyl diphosphate synthase: AKL17_4267.
3) trans,trans-Farnesyl diphosphate + Isopentenyl diphosphate <=> Geranylgeranyl diphosphate. Reaction R02061. No gene is listed for this step.

Photorespiration (module M00532, partly present)
1) D-Ribulose 1,5-bisphosphate <=> 2-Phosphoglycolate + 3-Phospho-D-glycerate. D-Ribulose 1,5-bisphosphate + Oxygen <=> 3-Phospho-D-glycerate + 2-Phosphoglycolate (R03140, EC 4.1.1.39). Catalysed by ribulose-bisphosphate carboxylase large chain: AKL17_0212; ribulose-bisphosphate carboxylase small chain: AKL17_0211.
2) 2-Phosphoglycolate <=> Glycolate. 2-Phosphoglycolate + H2O <=> Glycolate + Orthophosphate (R01334, EC 3.1.3.18). Catalysed by phosphoglycolate phosphatase: AKL17_0207, AKL17_0458, AKL17_2335, AKL17_2769.
3) Glycolate + Oxygen <=> Glyoxylate + Hydrogen peroxide (R00475, EC 1.1.3.15). Catalysed by glycolate dehydrogenase FAD-linked subunit: AKL17_3142; glycolate dehydrogenase FAD-binding subunit: AKL17_3141; glycolate dehydrogenase iron-sulfur subunit: AKL17_3139.
4) Hydrogen peroxide <=> Oxygen. 2 Hydrogen peroxide <=> Oxygen + 2 H2O (R00009, EC 1.11.1.6). Catalysed by catalase: AKL17_0206, AKL17_2099.
5) From the product of step 3: Glyoxylate + L-Glutamate <=> 2-Oxoglutarate + Glycine. Glycine + 2-Oxoglutarate <=> Glyoxylate + L-Glutamate (R00372, EC 2.6.1.44). Catalysed by alanine-glyoxylate transaminase / serine-glyoxylate transaminase / serine-pyruvate transaminase: AKL17_3039.
Alternative to step 5: Glyoxylate => Glycine. L-Alanine + Glyoxylate <=> Pyruvate + Glycine (R00369, EC 2.6.1.44). Catalysed by alanine-glyoxylate transaminase / serine-glyoxylate transaminase / serine-pyruvate transaminase: AKL17_3039.
6) Glycine <=> L-Serine. 5,10-Methylenetetrahydrofolate + Glycine + H2O <=> Tetrahydrofolate + L-Serine (R00945, EC 2.1.2.1). Catalysed by glycine hydroxymethyltransferase: AKL17_0200, AKL17_3452.
7) L-Serine + Glyoxylate <=> Hydroxypyruvate + Glycine (R00588, EC 2.6.1.45). Catalysed by alanine-glyoxylate transaminase / serine-glyoxylate transaminase / serine-pyruvate transaminase: AKL17_3039.
8) Hydroxypyruvate <=> D-Glycerate. D-Glycerate + NAD+ <=> Hydroxypyruvate + NADH + H+ (R01388, EC 1.1.1.26, 1.1.1.81). Catalysed by glyoxylate reductase: AKL17_0627; glyoxylate/hydroxypyruvate reductase: AKL17_0706, AKL17_0997, AKL17_3202, AKL17_3707. Alternatively: D-Glycerate + NADP+ <=> Hydroxypyruvate + NADPH + H+ (R01392, EC 1.1.1.79, 1.1.1.81). Catalysed by glyoxylate/hydroxypyruvate reductase: AKL17_0706, AKL17_0997, AKL17_3202, AKL17_3707.
9) D-Glycerate <=> 3-Phospho-D-glycerate. Reaction R01514. No gene is listed for this step.
10) From the product of step 7: Glycine <=> Ammonia. Glycine + Tetrahydrofolate + NAD+ <=> 5,10-Methylenetetrahydrofolate + Ammonia + CO2 + NADH + H+ (R01221, EC 1.4.1.27). Catalysed by glycine cleavage system P protein (glycine dehydrogenase): AKL17_2919; dihydrolipoyl dehydrogenase: AKL17_2795, AKL17_3626; glycine cleavage system T protein (aminomethyltransferase): AKL17_0241, AKL17_0243, AKL17_0582, AKL17_2921; glycine cleavage system H protein: AKL17_2920.

Histidine biosynthesis, PRPP => histidine (module M00026, partly present)
1) 5-Phospho-alpha-D-ribose 1-diphosphate <=> 1-(5-Phospho-D-ribosyl)-ATP. 1-(5-Phospho-D-ribosyl)-ATP + Diphosphate <=> ATP + 5-Phospho-alpha-D-ribose 1-diphosphate (R01071, EC 2.4.2.17). Catalysed by ATP phosphoribosyltransferase: AKL17_0649.
2) 1-(5-Phospho-D-ribosyl)-ATP <=> Phosphoribosyl-AMP. 1-(5-Phospho-D-ribosyl)-ATP + H2O <=> Phosphoribosyl-AMP + Diphosphate (R04035, EC 3.6.1.31). Catalysed by phosphoribosyl-ATP pyrophosphohydrolase: AKL17_2851.
3) Phosphoribosyl-AMP <=> 5-(5-Phospho-D-ribosylaminoformimino)-1-(5-phosphoribosyl)-imidazole-4-carboxamide. Phosphoribosyl-AMP + H2O <=> 5-(5-Phospho-D-ribosylaminoformimino)-1-(5-phosphoribosyl)-imidazole-4-carboxamide (R04037, EC 3.5.4.19). Catalysed by phosphoribosyl-AMP cyclohydrolase: AKL17_1142, AKL17_1953.
4) 5-(5-Phospho-D-ribosylaminoformimino)-1-(5-phosphoribosyl)-imidazole-4-carboxamide <=> N-(5'-Phospho-D-1'-ribulosylformimino)-5-amino-1-(5''-phospho-D-ribosyl)-4-imidazolecarboxamide (R04640, EC 5.3.1.16). Catalysed by phosphoribosylformimino-5-aminoimidazole carboxamide ribotide isomerase: AKL17_2848.
5) N-(5'-Phospho-D-1'-ribulosylformimino)-5-amino-1-(5''-phospho-D-ribosyl)-4-imidazolecarboxamide <=> D-erythro-1-(Imidazol-4-yl)glycerol 3-phosphate. N-(5'-Phospho-D-1'-ribulosylformimino)-5-amino-1-(5''-phospho-D-ribosyl)-4-imidazolecarboxamide + L-Glutamine <=> D-erythro-1-(Imidazol-4-yl)glycerol 3-phosphate + 1-(5'-Phosphoribosyl)-5-amino-4-imidazolecarboxamide + L-Glutamate (R04558, EC 4.3.2.10). Catalysed by imidazole glycerol-phosphate synthase subunit HisF: AKL17_2850; imidazole glycerol-phosphate synthase subunit HisH: AKL17_2845.
6) D-erythro-1-(Imidazol-4-yl)glycerol 3-phosphate <=> 3-(Imidazol-4-yl)-2-oxopropyl phosphate. D-erythro-1-(Imidazol-4-yl)glycerol 3-phosphate <=> 3-(Imidazol-4-yl)-2-oxopropyl phosphate + H2O (R03457, EC 4.2.1.19). Catalysed by imidazoleglycerol-phosphate dehydratase: AKL17_2844.
7) 3-(Imidazol-4-yl)-2-oxopropyl phosphate <=> L-Histidinol phosphate. L-Histidinol phosphate + 2-Oxoglutarate <=> 3-(Imidazol-4-yl)-2-oxopropyl phosphate + L-Glutamate (R03243, EC 2.6.1.9). Catalysed by histidinol-phosphate aminotransferase: AKL17_0922, AKL17_2717, AKL17_3037.
8) L-Histidinol phosphate <=> L-Histidinol. Reaction R03013. No gene is listed for this step.
9) L-Histidinol <=> L-Histidinal. L-Histidinol + NAD+ <=> L-Histidinal + NADH + H+ (R03012, EC 1.1.1.23). Catalysed by histidinol dehydrogenase: AKL17_1087.
10) L-Histidinal <=> L-Histidine. L-Histidinal + H2O + NAD+ <=> L-Histidine + NADH + H+ (R01163, EC 1.1.1.23). Catalysed by histidinol dehydrogenase: AKL17_1087.

Riboflavin biosynthesis, plants and bacteria, GTP => riboflavin/FMN/FAD (module M00125, partly present)
1) GTP <=> 2,5-Diamino-6-(5-phospho-D-ribosylamino)pyrimidin-4(3H)-one. GTP + 4 H2O <=> Formate + 2,5-Diamino-6-(5-phospho-D-ribosylamino)pyrimidin-4(3H)-one + 2 Orthophosphate (R00425, EC 3.5.4.25). Catalysed by GTP cyclohydrolase II: AKL17_4644; 3,4-dihydroxy 2-butanone 4-phosphate synthase / GTP cyclohydrolase II: AKL17_2995.
2) 2,5-Diamino-6-(5-phospho-D-ribosylamino)pyrimidin-4(3H)-one <=> 5-Amino-6-(5'-phosphoribosylamino)uracil. 2,5-Diamino-6-(5-phospho-D-ribosylamino)pyrimidin-4(3H)-one + H2O <=> 5-Amino-6-(5'-phosphoribosylamino)uracil + Ammonia (R03459, EC 3.5.4.26). Catalysed by diaminohydroxyphosphoribosylaminopyrimidine deaminase / 5-amino-6-(5-phosphoribosylamino)uracil reductase: AKL17_3002.
3) 5-Amino-6-(5'-phosphoribosylamino)uracil <=> 5-Amino-6-(5'-phospho-D-ribitylamino)uracil. 5-Amino-6-(5'-phospho-D-ribitylamino)uracil + NADP+ <=> 5-Amino-6-(5'-phosphoribosylamino)uracil + NADPH + H+ (R03458, EC 1.1.1.193). Catalysed by diaminohydroxyphosphoribosylaminopyrimidine deaminase / 5-amino-6-(5-phosphoribosylamino)uracil reductase: AKL17_3002.
4) 5-Amino-6-(5'-phospho-D-ribitylamino)uracil <=> 5-Amino-6-(1-D-ribitylamino)uracil. Reaction R07280. No gene is listed for this step.
5) New starting compound: D-Ribulose 5-phosphate <=> L-3,4-Dihydroxybutan-2-one 4-phosphate. D-Ribulose 5-phosphate <=> L-3,4-Dihydroxybutan-2-one 4-phosphate + Formate (R07281, EC 4.1.99.12). Catalysed by 3,4-dihydroxy 2-butanone 4-phosphate synthase / GTP cyclohydrolase II: AKL17_2995.
6) 5-Amino-6-(1-D-ribitylamino)uracil + L-3,4-Dihydroxybutan-2-one 4-phosphate <=> 6,7-Dimethyl-8-(D-ribityl)lumazine. 5-Amino-6-(1-D-ribitylamino)uracil + L-3,4-Dihydroxybutan-2-one 4-phosphate <=> 6,7-Dimethyl-8-(D-ribityl)lumazine + 2 H2O + Orthophosphate (R04457, EC 2.5.1.78). Catalysed by 6,7-dimethyl-8-ribityllumazine synthase: AKL17_2994.
7) 6,7-Dimethyl-8-(D-ribityl)lumazine <=> Riboflavin. 2 6,7-Dimethyl-8-(D-ribityl)lumazine <=> Riboflavin + 5-Amino-6-(1-D-ribitylamino)uracil (R00066, EC 2.5.1.9). Catalysed by riboflavin synthase: AKL17_2998.
8) Riboflavin <=> FMN. ATP + Riboflavin <=> ADP + FMN (R00549, EC 2.7.1.26). Catalysed by riboflavin kinase / FMN adenylyltransferase: AKL17_0942, AKL17_3236.
9) FMN <=> FAD. ATP + FMN <=> Diphosphate + FAD (R00161, EC 2.7.7.2). Catalysed by riboflavin kinase / FMN adenylyltransferase: AKL17_0942, AKL17_3236.

Heme biosynthesis, plants and bacteria, glutamate => heme (module M00121, partly present)
1) L-Glutamate <=> L-Glutamyl-tRNA(Glu). tRNA(Glu) + L-Glutamate + ATP <=> L-Glutamyl-tRNA(Glu) + Diphosphate + AMP (R05578, EC 6.1.1.17). Catalysed by glutamyl-tRNA synthetase: AKL17_0261, AKL17_1968.
2) L-Glutamyl-tRNA(Glu) <=> (S)-4-Amino-5-oxopentanoate. Reaction R04109. No gene is listed for this step.
3) (S)-4-Amino-5-oxopentanoate <=> 5-Aminolevulinate. Reaction R02272. No gene is listed for this step.
4) 5-Aminolevulinate <=> Porphobilinogen. 2 5-Aminolevulinate <=> Porphobilinogen + 2 H2O (R00036, EC 4.2.1.24). Catalysed by porphobilinogen synthase: AKL17_2632.
5) Porphobilinogen <=> Hydroxymethylbilane. 4 Porphobilinogen + H2O <=> Hydroxymethylbilane + 4 Ammonia (R00084, EC 2.5.1.61). Catalysed by hydroxymethylbilane synthase: AKL17_4770.
6) Hydroxymethylbilane <=> Uroporphyrinogen III. Hydroxymethylbilane <=> Uroporphyrinogen III + H2O (R03165, EC 4.2.1.75). Catalysed by uroporphyrinogen-III synthase: AKL17_4590.
7) Uroporphyrinogen III <=> Coproporphyrinogen III. Uroporphyrinogen III <=> Coproporphyrinogen III + 4 CO2 (R03197, EC 4.1.1.37). Catalysed by uroporphyrinogen decarboxylase: AKL17_4769.
8) Coproporphyrinogen III <=> Protoporphyrinogen IX. Coproporphyrinogen III + Oxygen <=> Protoporphyrinogen IX + 2 CO2 + 2 H2O (R03220, EC 1.3.3.3). Catalysed by coproporphyrinogen III oxidase: AKL17_4767. Alternatively: Coproporphyrinogen III + 2 S-Adenosyl-L-methionine <=> Protoporphyrinogen IX + 2 CO2 + 2 L-Methionine + 2 5'-Deoxyadenosine (R06895, EC 1.3.98.3). Catalysed by oxygen-independent coproporphyrinogen III oxidase: AKL17_4747.
9) Protoporphyrinogen IX => Protoporphyrin. Protoporphyrinogen IX + 3 Acceptor <=> Protoporphyrin + 3 Reduced acceptor (R12605, EC 1.3.99.-). Catalysed by protoporphyrinogen IX oxidase: AKL17_4536.
10) Protoporphyrin <=> Heme. Protoporphyrin + Fe2+ <=> Heme + 2 H+ (R00310, EC 4.98.1.1). Catalysed by protoporphyrin/coproporphyrin ferrochelatase: AKL17_4572.

Lysine biosynthesis, DAP aminotransferase pathway, aspartate => lysine (module M00527, partly present)
1) L-Aspartate <=> 4-Phospho-L-aspartate. ATP + L-Aspartate <=> ADP + 4-Phospho-L-aspartate (R00480, EC 2.7.2.4). Catalysed by aspartate kinase: AKL17_3496.
2) 4-Phospho-L-aspartate <=> L-Aspartate 4-semialdehyde. L-Aspartate 4-semialdehyde + Orthophosphate + NADP+ <=> 4-Phospho-L-aspartate + NADPH + H+ (R02291, EC 1.2.1.11). Catalysed by aspartate-semialdehyde dehydrogenase: AKL17_4673.
3) L-Aspartate 4-semialdehyde <=> (2S,4S)-4-Hydroxy-2,3,4,5-tetrahydrodipicolinate. L-Aspartate 4-semialdehyde + Pyruvate <=> (2S,4S)-4-Hydroxy-2,3,4,5-tetrahydrodipicolinate + H2O (R10147, EC 4.3.3.7). Catalysed by 4-hydroxy-tetrahydrodipicolinate synthase: AKL17_0033, AKL17_0342, AKL17_1990, AKL17_3833, AKL17_3879.
4) (2S,4S)-4-Hydroxy-2,3,4,5-tetrahydrodipicolinate <=> 2,3,4,5-Tetrahydrodipicolinate. 2,3,4,5-Tetrahydrodipicolinate + NAD+ + H2O <=> (2S,4S)-4-Hydroxy-2,3,4,5-tetrahydrodipicolinate + NADH + H+ (R04198, EC 1.17.1.8). Catalysed by 4-hydroxy-tetrahydrodipicolinate reductase: AKL17_4194. Alternatively: 2,3,4,5-Tetrahydrodipicolinate + NADP+ + H2O <=> (2S,4S)-4-Hydroxy-2,3,4,5-tetrahydrodipicolinate + NADPH + H+ (R04199, EC 1.17.1.8). Catalysed by 4-hydroxy-tetrahydrodipicolinate reductase: AKL17_4194.
5) 2,3,4,5-Tetrahydrodipicolinate <=> LL-2,6-Diaminoheptanedioate. Reaction R07613. No gene is listed for this step.
6) LL-2,6-Diaminoheptanedioate <=> meso-2,6-Diaminoheptanedioate (R02735, EC 5.1.1.7). Catalysed by diaminopimelate epimerase: AKL17_4243.
7) meso-2,6-Diaminoheptanedioate <=> L-Lysine. meso-2,6-Diaminoheptanedioate <=> L-Lysine + CO2 (R00451, EC 4.1.1.20). Catalysed by diaminopimelate decarboxylase: AKL17_0168.

Glyoxylate cycle (module M00012, partly present)
1) Acetyl-CoA + Oxaloacetate <=> Citrate. Citrate + CoA <=> Acetyl-CoA + H2O + Oxaloacetate (R00351, EC 2.3.3.1). Catalysed by citrate synthase: AKL17_1969, AKL17_4339.
2) Citrate <=> cis-Aconitate. Citrate <=> cis-Aconitate + H2O (R01325, EC 4.2.1.3). Catalysed by aconitate hydratase: AKL17_1681.
3) cis-Aconitate <=> Isocitrate. Isocitrate <=> cis-Aconitate + H2O (R01900, EC 4.2.1.3). Catalysed by aconitate hydratase: AKL17_1681.
4) Isocitrate <=> Glyoxylate. Reaction R00479. No gene is listed for this step.
5) Acetyl-CoA + Glyoxylate <=> (S)-Malate. (S)-Malate + CoA <=> Acetyl-CoA + H2O + Glyoxylate (R00472, EC 2.3.3.9). Catalysed by malate synthase: AKL17_1983.
6) (S)-Malate <=> Oxaloacetate. (S)-Malate + NAD+ <=> Oxaloacetate + NADH + H+ (R00342, EC 1.1.1.37). Catalysed by malate dehydrogenase: AKL17_3634.

Ubiquinone biosynthesis, prokaryotes, chorismate (+ polyprenyl-PP) => ubiquinol (module M00117, partly present)
1) Chorismate <=> 4-Hydroxybenzoate. Reaction R01302. No gene is listed for this step.
2) 4-Hydroxybenzoate + all-trans-Polyprenyl diphosphate <=> 4-Hydroxy-3-polyprenylbenzoate. all-trans-Polyprenyl diphosphate + 4-Hydroxybenzoate <=> 4-Hydroxy-3-polyprenylbenzoate + Diphosphate (R05000, EC 2.5.1.39). Catalysed by 4-hydroxybenzoate polyprenyltransferase: AKL17_4223.
3) 4-Hydroxy-3-polyprenylbenzoate <=> 2-Polyprenylphenol. Reaction R04985. No gene is listed for this step.
4) 2-Polyprenylphenol <=> 2-Polyprenyl-6-hydroxyphenol. Reaction R08768. No gene is listed for this step.
5) 2-Polyprenyl-6-hydroxyphenol <=> 2-Polyprenyl-6-methoxyphenol. 2-Polyprenyl-6-hydroxyphenol + S-Adenosyl-L-methionine <=> 2-Polyprenyl-6-methoxyphenol + S-Adenosyl-L-homocysteine (R08769, EC 2.1.1.222). Catalysed by 2-polyprenyl-6-hydroxyphenyl methylase / 3-demethylubiquinone-9 3-methyltransferase: AKL17_4580.
6) 2-Polyprenyl-6-methoxyphenol <=> 2-Methoxy-6-all-trans-polyprenyl-1,4-benzoquinol. 2-Polyprenyl-6-methoxyphenol + Oxygen <=> 2-Methoxy-6-all-trans-polyprenyl-1,4-benzoquinol + H2O (R12658, EC 1.14.13.-). Catalysed by 2-octaprenyl-6-methoxyphenol hydroxylase: AKL17_2695, AKL17_4652.
7) 2-Methoxy-6-all-trans-polyprenyl-1,4-benzoquinol <=> 5-Methoxy-2-methyl-3-(all-trans-polyprenyl)benzene-1,4-diol. S-Adenosyl-L-methionine + 2-Methoxy-6-all-trans-polyprenyl-1,4-benzoquinol <=> S-Adenosyl-L-homocysteine + 5-Methoxy-2-methyl-3-(all-trans-polyprenyl)benzene-1,4-diol (R09737, EC 2.1.1.201). Catalysed by demethylmenaquinone methyltransferase / 2-methoxy-6-polyprenyl-1,4-benzoquinol methylase: AKL17_0805.
8) 5-Methoxy-2-methyl-3-(all-trans-polyprenyl)benzene-1,4-diol <=> 3-Demethylubiquinol. Reaction R12067. No gene is listed for this step.
9) 3-Demethylubiquinol <=> Ubiquinol. S-Adenosyl-L-methionine + 3-Demethylubiquinol <=> S-Adenosyl-L-homocysteine + Ubiquinol (R12657, EC 2.1.1.64). Catalysed by 2-polyprenyl-6-hydroxyphenyl methylase / 3-demethylubiquinone-9 3-methyltransferase: AKL17_4580.

Threonine biosynthesis, aspartate => homoserine => threonine (module M00018, partly present)
1) L-Aspartate <=> 4-Phospho-L-aspartate. Reaction R00480 (AKL17_3496), as in step 1 of module M00527.
2) 4-Phospho-L-aspartate <=> L-Aspartate 4-semialdehyde. Reaction R02291 (AKL17_4673), as in step 2 of module M00527.
3) L-Aspartate 4-semialdehyde <=> L-Homoserine. L-Homoserine + NAD+ <=> L-Aspartate 4-semialdehyde + NADH + H+ (R01773, EC 1.1.1.3). Catalysed by homoserine dehydrogenase: AKL17_2752. Alternatively: L-Homoserine + NADP+ <=> L-Aspartate 4-semialdehyde + NADPH + H+ (R01775, EC 1.1.1.3). Catalysed by homoserine dehydrogenase: AKL17_2752.
4) L-Homoserine <=> O-Phospho-L-homoserine. Reaction R01771. No gene is listed for this step.
5) O-Phospho-L-homoserine <=> L-Threonine. O-Phospho-L-homoserine + H2O <=> L-Threonine + Orthophosphate (R01466, EC 4.2.3.1). Catalysed by threonine synthase: AKL17_3514.

Ornithine-ammonia cycle (module M00978, partly present)
1) Ammonia <=> L-Glutamine. ATP + L-Glutamate + Ammonia <=> ADP + Orthophosphate + L-Glutamine (R00253, EC 6.3.1.2). Catalysed by glutamine synthetase: AKL17_0577, AKL17_1460, AKL17_1462, AKL17_2648.
2) L-Glutamine <=> Carbamoyl phosphate. 2 ATP + L-Glutamine + HCO3- + H2O <=> 2 ADP + Orthophosphate + L-Glutamate + Carbamoyl phosphate (R00575, EC 6.3.5.5). Catalysed by carbamoyl-phosphate synthase large subunit: AKL17_1154; carbamoyl-phosphate synthase small subunit: AKL17_2689.
3) Carbamoyl phosphate <=> L-Citrulline. Carbamoyl phosphate + L-Ornithine <=> Orthophosphate + L-Citrulline (R01398, EC 2.1.3.3). Catalysed by ornithine carbamoyltransferase: AKL17_1187.
4) L-Citrulline <=> N-(L-Arginino)succinate. ATP + L-Citrulline + L-Aspartate <=> AMP + Diphosphate + N-(L-Arginino)succinate (R01954, EC 6.3.4.5). Catalysed by argininosuccinate synthase: AKL17_4556.
5) N-(L-Arginino)succinate <=> L-Arginine. N-(L-Arginino)succinate <=> Fumarate + L-Arginine (R01086, EC 4.3.2.1). Catalysed by argininosuccinate lyase: AKL17_0165, AKL17_2258.
6) L-Arginine <=> CO2 + Ammonia. Reaction R13308. No gene is listed for this step.

Phenylalanine biosynthesis, chorismate => phenylpyruvate => phenylalanine (module M00024, partly present)
1) Chorismate <=> Prephenate (R01715, EC 5.4.99.5). Catalysed by chorismate mutase: AKL17_0525.
2) Prephenate <=> Phenylpyruvate. Prephenate <=> Phenylpyruvate + H2O + CO2 (R01373, EC 4.2.1.51). Catalysed by prephenate dehydratase: AKL17_4741.
3) Phenylpyruvate <=> L-Phenylalanine. L-Phenylalanine + 2-Oxoglutarate <=> Phenylpyruvate + L-Glutamate (R00694, EC 2.6.1.1, 2.6.1.9). Catalysed by aspartate aminotransferase: AKL17_1244, AKL17_3605; aspartate aminotransferase: AKL17_0337; histidinol-phosphate aminotransferase: AKL17_0922, AKL17_2717, AKL17_3037.

Further reactions
Geranylgeranyl diphosphate <=> Prephytoene diphosphate. 2 Geranylgeranyl diphosphate <=> Diphosphate + Prephytoene diphosphate (R02065, EC 2.5.1.32). Catalysed by 15-cis-phytoene synthase: AKL17_1920.
Prephytoene diphosphate <=> 15-cis-Phytoene. Prephytoene diphosphate <=> Diphosphate + 15-cis-Phytoene (R04218, EC 2.5.1.32). Catalysed by 15-cis-phytoene synthase: AKL17_1920.
Acetyl-CoA <=> Acetoacetyl-CoA. 2 Acetyl-CoA <=> CoA + Acetoacetyl-CoA (R00238, EC 2.3.1.9). Catalysed by acetyl-CoA C-acetyltransferase: AKL17_0126, AKL17_0161, AKL17_3096, AKL17_3427, AKL17_3p0178, AKL17_4662.
Demethylmenaquinol <=> Menaquinol. Demethylmenaquinol + S-Adenosyl-L-methionine <=> Menaquinol + S-Adenosyl-L-homocysteine (R09736, EC 2.1.1.163). Catalysed by demethylmenaquinone methyltransferase / 2-methoxy-6-polyprenyl-1,4-benzoquinol methylase: AKL17_0805.
D-Fructose 6-phosphate <=> D-Mannose 6-phosphate. D-Mannose 6-phosphate <=> D-Fructose 6-phosphate (R00772, EC 5.3.1.8). Catalysed by mannose-1-phosphate guanylyltransferase / mannose-6-phosphate isomerase: AKL17_3325.
D-Mannose 6-phosphate <=> D-Mannose 1-phosphate (R01818, EC 5.4.2.8). Catalysed by phosphomannomutase: AKL17_3342.
D-Mannose 1-phosphate <=> GDP-mannose. GTP + D-Mannose 1-phosphate <=> Diphosphate + GDP-mannose (R00885, EC 2.7.7.13). Catalysed by mannose-1-phosphate guanylyltransferase / mannose-6-phosphate isomerase: AKL17_3325.
Glycine <=> 5-Aminolevulinate. Succinyl-CoA + Glycine <=> 5-Aminolevulinate + CoA + CO2 (R00830, EC 2.3.1.37). Catalysed by 5-aminolevulinate synthase: AKL17_2029.
Uroporphyrinogen III <=> Precorrin 2. 2 S-Adenosyl-L-methionine + Uroporphyrinogen III <=> 2 S-Adenosyl-L-homocysteine + Precorrin 2 (R03194, EC 2.1.1.107). Catalysed by uroporphyrin-III C-methyltransferase: AKL17_0055, AKL17_0755, AKL17_1758.
Anthraniloyl-CoA <=> 2-Methylquinolin-4-ol. Anthraniloyl-CoA + 2 Malonyl-CoA <=> 2-Methylquinolin-4-ol + 3 CO2 + 3 CoA (R12049, EC 2.3.1.-). Catalysed by acyl carrier protein: AKL17_1832, AKL17_2449.
Indoleglycerol phosphate <=> Indole. Indoleglycerol phosphate <=> Indole + D-Glyceraldehyde 3-phosphate (R02340, EC 4.2.1.20). Catalysed by tryptophan synthase alpha chain: AKL17_0890; tryptophan synthase beta chain: AKL17_0898.
L-Methionine <=> S-Adenosyl-L-methionine. Orthophosphate + Diphosphate + S-Adenosyl-L-methionine <=> ATP + L-Methionine + H2O (R00177, EC 2.5.1.6). Catalysed by S-adenosylmethionine synthetase: AKL17_0885.
L-Arogenate <=> L-Tyrosine. L-Arogenate + NAD+ <=> L-Tyrosine + CO2 + NADH + H+ (R00732, EC 1.3.1.43). Catalysed by cyclohexadieny/prephenate dehydrogenase: AKL17_0923.
L-Arogenate <=> L-Phenylalanine. L-Arogenate <=> L-Phenylalanine + H2O + CO2 (R00691, EC 4.2.1.51). Catalysed by prephenate dehydratase: AKL17_4741.
3-Dehydroshikimate <=> 3,4-Dihydroxybenzoate. 3-Dehydroshikimate <=> 3,4-Dihydroxybenzoate + H2O (R01627, EC 4.2.1.118). Catalysed by 3-dehydroshikimate dehydratase: AKL17_3718.
L-Glutamate + L-Cysteine => gamma-L-Glutamyl-L-cysteine. ATP + L-Glutamate + L-Cysteine <=> ADP + Orthophosphate + gamma-L-Glutamyl-L-cysteine (R00894, EC 6.3.2.2). Catalysed by glutamate---cysteine ligase: AKL17_4219.
trans,trans-Farnesyl diphosphate <=> di-trans,poly-cis-Undecaprenyl diphosphate. trans,trans-Farnesyl diphosphate + 8 Isopentenyl diphosphate <=> di-trans,poly-cis-Undecaprenyl diphosphate + 8 Diphosphate (R06447, EC 2.5.1.31). Catalysed by undecaprenyl diphosphate synthase: AKL17_1936.
trans,trans-Farnesyl diphosphate <=> all-trans-Octaprenyl diphosphate. trans,trans-Farnesyl diphosphate + 5 Isopentenyl diphosphate <=> all-trans-Octaprenyl diphosphate + 5 Diphosphate (R09248, EC 2.5.1.90). Catalysed by octaprenyl-diphosphate synthase: AKL17_0155.
Acyl-carrier protein + Malonyl-CoA <=> Malonyl-[acyl-carrier protein]. Malonyl-CoA + Acyl-carrier protein <=> CoA + Malonyl-[acyl-carrier protein] (R01626, EC 2.3.1.39). Catalysed by [acyl-carrier-protein] S-malonyltransferase: AKL17_2450.
Acetyl-CoA <=> Malonyl-CoA. ATP + Acetyl-CoA + HCO3- <=> ADP + Orthophosphate + Malonyl-CoA (R00742, EC 6.4.1.2). Catalysed by acetyl-CoA carboxylase, biotin carboxylase subunit: AKL17_1999; acetyl-CoA carboxylase carboxyl transferase subunit alpha: AKL17_0181; acetyl-CoA carboxylase carboxyl transferase subunit beta: AKL17_4706; acetyl-CoA carboxylase biotin carboxyl carrier protein: AKL17_1998; acetyl-CoA/propionyl-CoA/long-chain acyl-CoA carboxylase, biotin carboxylase, biotin carboxyl carrier protein: AKL17_4463.
Acetaldehyde <=> Acetate. Acetaldehyde + NAD+ + H2O <=> Acetate + NADH + H+ (R00710, EC 1.2.1.3). Catalysed by aldehyde dehydrogenase (NAD+): AKL17_0827, AKL17_1124, AKL17_3216, AKL17_3300, AKL17_3304, AKL17_4360, AKL17_4669.
Acetate <=> Acetyl-CoA. ATP + Acetate + CoA <=> AMP + Diphosphate + Acetyl-CoA (R00235, EC 6.2.1.1). Catalysed by acetyl-CoA synthetase: AKL17_0305, AKL17_4474.
cis-beta-D-Glucosyl-2-hydroxycinnamate <=> cis-2-Hydroxycinnamate. cis-beta-D-Glucosyl-2-hydroxycinnamate + H2O <=> cis-2-Hydroxycinnamate + D-Glucose (R04998, EC 3.2.1.21). Catalysed by beta-glucosidase: AKL17_1285.
Acetaldehyde <=> Acetate. Acetaldehyde + NADP+ + H2O <=> Acetate + NADPH + H+ (R00711, EC 1.2.1.-). Catalysed by aldehyde dehydrogenase: AKL17_2515.
